AGORA 1.03 Burkholderia cepacia GG4: Folate metabolism
Organism: Burkholderia cepacia GG4
32 reactions and 29 genes.

1. 4-amino-4-deoxychorismate synthase (ADCS), EC 2.6.1.85
   chorismate + L-glutamine → 4-amino-4-deoxychorismate + L-glutamate(1-)  (cytosol)
   Genes: 1009846.3.peg.2889 or 1009846.3.peg.3128

2. 4-aminobenzoate synthase (ADCL), EC 4.1.3.38
   4-amino-4-deoxychorismate → 4-Aminobenzoate + H+ + pyruvate  (cytosol)
   Genes: 1009846.3.peg.2889 or 1009846.3.peg.3128

3. dihydropteroate synthase (DHPS)
   2-Amino-4-hydroxy-6-hydroxymethyl-7,8-dihydropteridine + 4-Aminobenzoate → Dihydropteroate + H2O  (cytosol)
   Genes: g.23290.CDS.2324

4. dihydrofolate synthase (DHFS), EC 6.3.2.12, 6.3.2.17
   ATP + Dihydropteroate + L-glutamate(1-) → ADP + 7,8-Dihydrofolate + H+ + phosphate  (cytosol)
   Genes: 1009846.3.peg.4992

5. dihydrofolate reductase (DHFOR2)
   7,8-Dihydrofolate + NADP+ ⇌ Folate + NADPH  (cytosol)
   Genes: g.23290.CDS.5238 or g.23290.CDS.2301

6. Dihydrofolate Reductase (DHFR), EC 1.5.1.3
   7,8-Dihydrofolate + H+ + NADPH ⇌ NADP+ + 5,6,7,8-Tetrahydrofolate  (cytosol)
   Genes: 1009846.3.peg.2544 or 1009846.3.peg.5772 or 1009846.3.peg.842

7. Folylpolyglutamate Synthetase (FPGS)
   ATP + 4 L-glutamate(1-) + 5,6,7,8-Tetrahydrofolate → pentaglutamyl folate (THF) + ADP + 3 H2O + H+ + phosphate  (cytosol)
   Genes: 1009846.3.peg.4992

8. TetrahydrofolateL-glutamate gamma-ligase (ADP-forming) (FPGS_tm), EC 6.3.2.17
   ATP + L-glutamate(1-) + 5,6,7,8-Tetrahydrofolate → ADP + H+ + phosphate + Tetrahydrofolyl-[Glu](2)  (cytosol)
   Genes: g.23290.CDS.5646 and g.23290.CDS.5646

9. Formate-Tetrahydrofolate Ligase (FTHFL)
   ATP + Formate + 5,6,7,8-Tetrahydrofolate → 10-Formyltetrahydrofolate + ADP + phosphate  (cytosol)

10. Folylpolyglutamate Synthetase (10Fthf) (FPGS7)
   10-Formyltetrahydrofolate + ATP + 4 L-glutamate(1-) → 10-formyltetrahydrofolate-[Glu](5) + ADP + 3 H2O + H+ + phosphate  (cytosol)
   Genes: g.23290.CDS.5646 and g.23290.CDS.5646

11. formyltetrahydrofolate deformylase (FTHFD), EC 3.5.1.10
   10-Formyltetrahydrofolate + H2O → Formate + H+ + 5,6,7,8-Tetrahydrofolate  (cytosol)
   Genes: g.23290.CDS.499 or g.23290.CDS.3146

12. Glutamate formiminotransferase (EC 2.1.2.5) @ Glutamate formyltransferase (GLUFORT)
   5-Formiminotetrahydrofolate + L-glutamate(1-) ⇌ N-Formimidoyl-L-glutamate + H+ + 5,6,7,8-Tetrahydrofolate  (cytosol)
   Genes: g.23290.CDS.15

13. Glycine Cleavage System (GLYCL), EC 1.4.4.2, 1.8.1.4, 2.1.2.10
   Glycine + NAD+ + 5,6,7,8-Tetrahydrofolate → CO2 + 5,10-Methylenetetrahydrofolate + NADH + Ammonium  (cytosol)
   Genes: g.23290.CDS.1148

14. methylenetetrahydrofolate reductase NADPH2 (METFR)
   5-Methyltetrahydrofolate + NADP+ ⇌ 2 H+ + 5,10-Methylenetetrahydrofolate + NADPH  (cytosol)
   Genes: g.23290.CDS.350

15. Methylenetetrahydrofolate Dehydrogenase (NADP) (MTHFD), EC 1.5.1.5
   5,10-Methylenetetrahydrofolate + NADP+ ⇌ 5,10-Methenyltetrahydrofolate + NADPH  (cytosol)
   Genes: g.23290.CDS.1085 and g.23290.CDS.1085

16. aminomethyltransferase (FOMETR)
   5-formyltetrahydrofolate(2-) + H+ ⇌ H2O + 5,10-Methenyltetrahydrofolate  (cytosol)
   Genes: g.23290.CDS.1148

17. Methenyltetrahydrofolate Cyclohydrolase (MTHFC), EC 1.5.1.15, 3.5.4.9
   H2O + 5,10-Methenyltetrahydrofolate ⇌ 10-Formyltetrahydrofolate + H+  (cytosol)
   Genes: (g.23290.CDS.1085 and g.23290.CDS.1085) or g.23290.CDS.3583

18. Methylenetetrahydrofolate Dehydrogenase (NAD) (MTHFD2), EC 1.5.1.15
   5,10-Methylenetetrahydrofolate + NAD+ ⇌ 5,10-Methenyltetrahydrofolate + NADH  (cytosol)

19. 5-Methyltetrahydrofolate:NAD+ Oxidoreductase / Ec:1.5.1.20 (r0792)
   5-Methyltetrahydrofolate + NAD+ ⇌ 2 H+ + 5,10-Methylenetetrahydrofolate + NADH  (cytosol)
   Genes: g.23290.CDS.350

20. dihydropteroate synthase (DHPS2), EC 2.5.1.15
   4-Aminobenzoate + 6-hydroxymethyl-dihydropterin pyrophosphate → Dihydropteroate + Diphosphate  (cytosol)
   Genes: 1009846.3.peg.2249

21. dihydropteroate synthase (FOLD3), EC 2.5.1.15
   2-Amino-4-hydroxy-6-hydroxymethyl-7,8-dihydropteridine diphosphate + 4-Aminobenzoate → Dihydropteroate + Diphosphate  (cytosol)
   Genes: g.23290.CDS.2324

22. alkaline phosphatase (Dihydroneopterin) (AKP1), EC 3.1.3.1
   7,8-dihydroneopterin 3-triphosphate(4-) + 3 H2O → Dihydroneopterin + 2 H+ + 3 phosphate  (cytosol)
   Genes: g.23290.CDS.5587 or g.23290.CDS.5652 or g.23290.CDS.2743

23. dihydroneopterin aldolase (DHNPA)
   Dihydroneopterin → 2-Amino-4-hydroxy-6-hydroxymethyl-7,8-dihydropteridine + glycolaldehyde  (cytosol)
   Genes: g.23290.CDS.704

24. 2-amino-4-hydroxy-6-hydroxymethyldihydropteridine diphosphokinase (HPPK)
   2-Amino-4-hydroxy-6-hydroxymethyl-7,8-dihydropteridine + ATP → 2-Amino-4-hydroxy-6-hydroxymethyl-7,8-dihydropteridine diphosphate + AMP + H+  (cytosol)
   Genes: g.23290.CDS.2147

25. dihydroneopterin aldolase (DHNPA2)
   Dihydroneopterin → 6-hydroxymethyl dihydropterin + glycolaldehyde  (cytosol)
   Genes: 1009846.3.peg.484

26. 6-hydroxymethyl-dihydropterin pyrophosphokinase (HPPK2), EC 2.7.6.3
   6-hydroxymethyl dihydropterin + ATP → 6-hydroxymethyl-dihydropterin pyrophosphate + AMP + H+  (cytosol)
   Genes: 1009846.3.peg.2886

27. Dihydroneopterin triphosphate pyrophosphatase (DNTPPA), EC 3.6.1.67
   7,8-dihydroneopterin 3-triphosphate(4-) + H2O → Dihydroneopterin monophosphate + H+ + Diphosphate  (cytosol)
   Genes: g.23290.CDS.732

28. 5-Formethyltetrahydrofolate Cyclo-Ligase (FTHFCL), EC 6.3.3.2
   5-formyltetrahydrofolate(2-) + ATP → ADP + 5,10-Methenyltetrahydrofolate + phosphate  (cytosol)
   Genes: g.23290.CDS.104

29. GTP 7, 8-8, 9-Dihydrolase (r0120), EC 3.5.4.16
   GTP + H2O → Formamidopyrimidine nucleoside triphosphate  (cytosol)
   Genes: g.23290.CDS.5404 or g.23290.CDS.5617

30. Formamidopyrimidine Nucleoside Triphosphate 7, 8-8, 9-Dihydrolase (r0775), EC 3.5.4.16
   Formamidopyrimidine nucleoside triphosphate + H2O → 2,5-Diaminopyrimidine nucleoside triphosphate + Formate + H+  (cytosol)
   Genes: g.23290.CDS.5404 or g.23290.CDS.5617

31. GTP 7, 8-8, 9-Dihydrolase (r0777), EC 3.5.4.16
   2,5-Diaminopyrimidine nucleoside triphosphate → 2,5-Diamino-6-(5-triphosphoryl-3,4-trihydroxy-2-oxopentyl)- amino-4-oxopyrimidine  (cytosol)
   Genes: g.23290.CDS.5404 or g.23290.CDS.5617

32. 2-Amino-4-Hydroxy-6- (Erythro-1, 2, 3-Trihydroxypropyl) Dihydropteridine Triphosphate 7, 8-8, 9-Dihydrolase (r0708), EC 3.5.4.16
   7,8-dihydroneopterin 3-triphosphate(4-) + H2O → 2,5-Diamino-6-(5-triphosphoryl-3,4-trihydroxy-2-oxopentyl)- amino-4-oxopyrimidine  (cytosol)
   Genes: g.23290.CDS.5404 or g.23290.CDS.5617

Genes: 1009846.3.peg.2889, 1009846.3.peg.3128, g.23290.CDS.5587, g.23290.CDS.5652, g.23290.CDS.2743, g.23290.CDS.5238, g.23290.CDS.2301, 1009846.3.peg.2544, 1009846.3.peg.5772, 1009846.3.peg.842, 1009846.3.peg.4992, g.23290.CDS.704, 1009846.3.peg.484, g.23290.CDS.2324, 1009846.3.peg.2249, g.23290.CDS.732, g.23290.CDS.1148, g.23290.CDS.5646, g.23290.CDS.104, g.23290.CDS.499, g.23290.CDS.3146, g.23290.CDS.15, g.23290.CDS.2147, 1009846.3.peg.2886, g.23290.CDS.350, g.23290.CDS.1085, g.23290.CDS.3583, g.23290.CDS.5404, g.23290.CDS.5617